Phenylpropanoid biosynthesis in Cronobacter sakazakii ES15
Subsystem of Path2Models BMID000000142503, a genome-scale metabolic model of Cronobacter sakazakii ES15. It holds 4 reactions and 3 genes.
The model assigns no subsystems; reactions are grouped by the KEGG pathway of their KEGG reaction, so a group may be only a fragment of its pathway. Arrows are two-way because the pipeline did not curate directions.

1. Donor:hydrogen-peroxide oxidoreductase, EC 1.11.1.21, 1.11.1.7
   4-hydroxycinnamyl alcohol ⇌ p-hydroxyphenyl lignin  (intracellular)
   Genes: ES15_0652

2. Donor:hydrogen-peroxide oxidoreductase, EC 1.11.1.21, 1.11.1.7
   coniferol ⇌ guaiacyl lignin  (intracellular)
   Genes: ES15_0652

3. Donor:hydrogen-peroxide oxidoreductase, EC 1.11.1.21, 1.11.1.7
   sinapyl alcohol ⇌ syringal lignin  (intracellular)
   Genes: ES15_0652

4. beta-D-Glucosyl-2-coumarinate glucohydrolase, EC 3.2.1.21
   H2O + cis-beta-D-glucosyl-2-hydroxycinnamate ⇌ cis-2-coumarate + D-glucopyranose  (intracellular)
   Genes: ES15_1350 or ES15_2255

Genes: ES15_0652, ES15_1350, ES15_2255